AGORA2 Klebsiella pneumoniae subsp pneumoniae HS11286: Beta-alanine metabolism
Organism: Klebsiella pneumoniae subsp pneumoniae HS11286
7 reactions and 19 genes.
Reactions are grouped by the subsystem they have in other AGORA2 strains.

- 4-Aminobutanal + Water + Nicotinamide adenine dinucleotide -> 4-Aminobutanoate + 2 proton + Nicotinamide adenine dinucleotide - reduced in the cytoplasm. Aminobutyraldehyde Dehydrogenase (EC 1.2.1.-, 1.2.1.19, 1.2.1.3), encoded by KPHS_13540 or KPHS_40620 or KPHS_44270 or KPHS_20050 or KPHS_21200 or KPHS_28990 or KPHS_28980 or KPHS_28930 or KPHS_49510 or KPHS_27230 or KPHS_49510 or KPHS_24050 or KPHS_24040.
- 4-Aminobutanal + Water + Nicotinamide adenine dinucleotide phosphate <-> 4-Aminobutanoate + 2 proton + Nicotinamide adenine dinucleotide phosphate - reduced in the cytoplasm. 4-Aminobutyraldehyde:nad[c]+ oxidoreductase (EC 1.2.1.3), encoded by KPHS_21200 or KPHS_20050 or KPHS_44270 or KPHS_13540 or KPHS_40620.
- L-aspartate + proton -> beta-alanine + Carbon dioxide in the cytoplasm. Aspartate 1-Decarboxylase (EC 4.1.1.11, 4.1.1.15), encoded by KPHS_08660 or KPHS_44420.
- beta-Alanopine + Water + Nicotinamide adenine dinucleotide <-> beta-alanine + proton + Nicotinamide adenine dinucleotide - reduced + Pyruvate in the cytoplasm. N-(D-1-carboxyethyl)-beta-alanine:NAD+ oxidoreductase(beta-alanine-forming), encoded by KPHS_p101250 or KPHS_07570 or KPHS_07570 or KPHS_p300720 or KPHS_p300720.
- Water + N-Acetyl-beta-alanine <-> Acetate + beta-alanine in the cytoplasm. N-Acetyl-beta-alanine amidohydrolase, encoded by KPHS_15310 or KPHS_15310.
- beta-Alanyl-CoA <-> proton + Ammonium + acryloyl-CoA(4-) in the cytoplasm. beta-Alanyl-CoA cmmonia-lyase, encoded by KPHS_01020 or KPHS_01020.
- beta-Aminopropion aldehyde + Water + Nicotinamide adenine dinucleotide -> beta-alanine + 2 proton + Nicotinamide adenine dinucleotide - reduced in the cytoplasm. Beta-Aminopropion Aldehyde:NAD+ Oxidoreductase, encoded by KPHS_21200 or KPHS_40620 or KPHS_13540 or KPHS_20050 or KPHS_44270 or KPHS_24050 or KPHS_24040.

Genes: KPHS_13540, KPHS_40620, KPHS_44270, KPHS_20050, KPHS_21200, KPHS_28990, KPHS_28980, KPHS_28930, KPHS_49510, KPHS_27230, KPHS_24050, KPHS_24040, KPHS_08660, KPHS_44420, KPHS_01020, KPHS_p101250, KPHS_07570, KPHS_p300720, KPHS_15310